MEint14260Balanced (celawson87/reverseEcology): Menaquinone and Phylloquinone Biosynthesis
Organism: an organism or community that the file does not name
4 reactions and 4 genes.

1. 2-succinyl-5-enolpyruvyl-6-hydroxy-3-cyclohexene-1-carboxylate (rxn11702), EC 2.2.1.9
   H+ + Isochorismate + 2-Oxoglutarate -> CO2 + 2-Succinyl-5-enolpyruvyl-6-hydroxy-3-cyclohexene-1-carboxylate  (cytoplasm)
   Genes: kb|g.236131.CDS.292

2. O-Succinylbenzoate:CoA ligase (AMP-forming) (rxn02831), EC 6.2.1.26
   CoA + H+ + ATP + Succinylbenzoate -> PPi + AMP + Succinylbenzoyl-CoA  (cytoplasm)
   Genes: kb|g.236131.CDS.1137 or kb|g.236131.CDS.1116

3. rxn05024, EC 4.1.3.36
   H+ + Succinylbenzoyl-CoA -> H2O + 1,4-Dihydroxy-2-naphthoyl-CoA  (cytoplasm)
   Genes: kb|g.236131.CDS.1274

4. O-Succinylbenzoyl-CoA 1,4-dihydroxy-2-naphthoate-lyase (rxn02898), EC 4.1.3.36
   Succinylbenzoyl-CoA -> CoA + 1-4-Dihydroxy-2-naphthoate  (cytoplasm)
   Genes: kb|g.236131.CDS.1274

Genes: kb|g.236131.CDS.292, kb|g.236131.CDS.1274, kb|g.236131.CDS.1137, kb|g.236131.CDS.1116